pyruvate fermentation to (R)-acetoin II in an organism or community that the file does not name
Subsystem of GCA_029023865.1 (dienerlab/2026_strain_course), a genome-scale metabolic model of an organism or community that the file does not name. It holds 7 reactions and 4 genes.

1. pyruvate:pyruvate acetaldehydetransferase (decarboxylating) (rxn00003_c0), EC 2.2.1.6
   H+ + 2 Pyruvate → CO2 + ALCTT  (cytosol)
   Genes: CP118969_1_1222 and CP118969_1_1223
   KEGG R00006; MetaNetX MNXR106335

2. 2-Acetolactate pyruvate-lyase (carboxylating) (rxn02185_c0), EC 2.2.1.6
   ALCTT + TPP ⇌ Pyruvate + 2-Hydroxyethyl-ThPP  (cytosol)
   Genes: CP118969_1_1222 and CP118969_1_1223
   KEGG R03050; MetaNetX MNXR107912

3. pyruvate:thiamin diphosphate acetaldehydetransferase (decarboxylating) (rxn00011_c0), EC 2.2.1.6
   H+ + Pyruvate + TPP → CO2 + 2-Hydroxyethyl-ThPP  (cytosol)
   Genes: CP118969_1_1222 and (CP118969_1_1223 or CP118969_1_62) and CP118969_1_61
   KEGG R00014; MetaNetX MNXR102428

4. (S)-2-Aceto-2-hydroxybutanoate pyruvate-lyase (carboxylating) (rxn03194_c0), EC 2.2.1.6
   2-Hydroxyethyl-ThPP + 2-Oxobutyrate ⇌ TPP + 2-Aceto-2-hydroxybutanoate  (cytosol)
   Genes: CP118969_1_1222 and CP118969_1_1223

5. (S)-2-Acetolactate pyruvate-lyase (carboxylating) (rxn15491_c0), EC 2.2.1.6
   TPP + (2S)-2-hydroxy-2-methyl-3-oxobutanoate ⇌ Pyruvate + 2-Hydroxyethyl-ThPP  (cytosol)
   Genes: CP118969_1_1222 and CP118969_1_1223

6. pyruvate:2-oxobutanoate acetaldehydetransferase (decarboxylating) (rxn08043_c0), EC 2.2.1.6
   H+ + Pyruvate + 2-Oxobutyrate → CO2 + 2-Aceto-2-hydroxybutanoate  (cytosol)
   Genes: CP118969_1_1222 and CP118969_1_1223

7. pyruvate:pyruvate acetaldehydetransferase (decarboxylating) (rxn15021_c0), EC 2.2.1.6
   H+ + 2 Pyruvate → CO2 + (2S)-2-hydroxy-2-methyl-3-oxobutanoate  (cytosol)
   Genes: CP118969_1_1222 and CP118969_1_1223

Genes: CP118969_1_1222, CP118969_1_1223, CP118969_1_62, CP118969_1_61